Pathway: Biosynthesis of secondary metabolites - Mycobacterium tuberculosis Erdman = ATCC 35801 (part 2 of 3)
KEGG pathway mtn01110
Organism: Mycobacterium tuberculosis Erdman = ATCC 35801 (Prokaryotes > Bacteria > Actinomycetota > Mycobacterium)
Genes are placed on KEGG's reference pathway by orthology. The organism may not use every step.

Tryptophan biosynthesis, chorismate => tryptophan (module M00023, partly present):
5. Indoleglycerol phosphate <=> L-Tryptophan. L-Serine + Indoleglycerol phosphate <=> L-Tryptophan + D-Glyceraldehyde 3-phosphate + H2O (R02722, EC 4.2.1.20). Catalysed by tryptophan synthase alpha chain: trpA (ERDMAN_1773); tryptophan synthase beta chain: trpB (ERDMAN_1772).

Trehalose biosynthesis, D-glucose-1P => trehalose (module M00565, partly present):
1. D-Glucose 1-phosphate <=> ADP-glucose. ATP + D-Glucose 1-phosphate <=> Diphosphate + ADP-glucose (R00948, EC 2.7.7.27). Catalysed by glucose-1-phosphate adenylyltransferase: glgC (ERDMAN_1358).
2. ADP-glucose <=> Amylose. Reaction R02421. No gene is listed for this step.
3. Amylose <=> Starch (R02110, EC 2.4.1.18). Catalysed by 1,4-alpha-glucan branching enzyme: glgB (ERDMAN_1486); 1,4-alpha-glucan branching enzyme: ERDMAN_3317.
4. Starch <=> Maltodextrin. Starch + n H2O <=> (n+1) Maltodextrin (R11261, EC 3.2.1.68). Catalysed by isoamylase: treX (ERDMAN_1740).
5. Maltodextrin <=> 1-alpha-D-[(1->4)-alpha-D-Glucosyl](n-1)-alpha-D-glucopyranoside (R01824, EC 5.4.99.15). Catalysed by (1->4)-alpha-D-glucan 1-alpha-D-glucosylmutase: treY (ERDMAN_1739).
6. 1-alpha-D-[(1->4)-alpha-D-Glucosyl](n-1)-alpha-D-glucopyranoside <=> alpha,alpha-Trehalose. 1-alpha-D-[(1->4)-alpha-D-Glucosyl](n-1)-alpha-D-glucopyranoside + H2O <=> alpha,alpha-Trehalose + Maltodextrin (R11256, EC 3.2.1.141). Catalysed by maltooligosyltrehalose trehalohydrolase: treZ (ERDMAN_1738).

Phenylalanine biosynthesis, chorismate => phenylpyruvate => phenylalanine (module M00024, partly present):
1. Chorismate <=> Prephenate (R01715, EC 5.4.99.5). Catalysed by chorismate mutase: ERDMAN_1050, ERDMAN_2077.
2. Prephenate <=> Phenylpyruvate. Prephenate <=> Phenylpyruvate + H2O + CO2 (R01373, EC 4.2.1.51). Catalysed by prephenate dehydratase: pheA (ERDMAN_4205).
3. Phenylpyruvate <=> L-Phenylalanine. L-Phenylalanine + 2-Oxoglutarate <=> Phenylpyruvate + L-Glutamate (R00694, EC 2.6.1.9). Catalysed by histidinol-phosphate aminotransferase: hisC1, cobC, hisC2.

Further reactions:
  Obtusifoliol <=> 4alpha-Methyl-5alpha-ergosta-8,14,24(28)-trien-3beta-ol. Obtusifoliol + 3 [Reduced NADPH---hemoprotein reductase] + 3 Oxygen <=> 4alpha-Methyl-5alpha-ergosta-8,14,24(28)-trien-3beta-ol + Formate + 3 [Oxidized NADPH---hemoprotein reductase] + 4 H2O (R05731, EC 1.14.14.154). Catalysed by sterol 14alpha-demethylase: cyp51 (ERDMAN_0846).
  Lanosterol <=> 4,4-Dimethyl-5alpha-cholesta-8,14,24-trien-3beta-ol. Lanosterol + 3 [Reduced NADPH---hemoprotein reductase] + 3 Oxygen <=> 4,4-Dimethyl-5alpha-cholesta-8,14,24-trien-3beta-ol + Formate + 3 [Oxidized NADPH---hemoprotein reductase] + 4 H2O (R05640, EC 1.14.14.154). Catalysed by sterol 14alpha-demethylase: cyp51.
  3-Oxo-OPC8-CoA <=> OPC6-CoA. OPC6-CoA + Acetyl-CoA <=> CoA + 3-Oxo-OPC8-CoA (R07891, EC 2.3.1.16). Catalysed by acetyl-CoA acyltransferase: fadA5 (ERDMAN_3891), fadA6 (ERDMAN_3901), ltp1 (ERDMAN_3056).
  3-Oxo-OPC6-CoA <=> OPC4-CoA. OPC4-CoA + Acetyl-CoA <=> CoA + 3-Oxo-OPC6-CoA (R07895, EC 2.3.1.16). Catalysed by acetyl-CoA acyltransferase: fadA5, fadA6, ltp1.
  3-Oxo-OPC4-CoA <=> (+)-7-Isojasmonic acid CoA. (+)-7-Isojasmonic acid CoA + Acetyl-CoA <=> CoA + 3-Oxo-OPC4-CoA (R07899, EC 2.3.1.16). Catalysed by acetyl-CoA acyltransferase: fadA5, fadA6, ltp1.
  Geranylgeranyl diphosphate <=> Prephytoene diphosphate. 2 Geranylgeranyl diphosphate <=> Diphosphate + Prephytoene diphosphate (R02065, EC 2.5.1.32). Catalysed by 15-cis-phytoene synthase: phyA (ERDMAN_3717).
  Prephytoene diphosphate <=> 15-cis-Phytoene. Prephytoene diphosphate <=> Diphosphate + 15-cis-Phytoene (R04218, EC 2.5.1.32). Catalysed by 15-cis-phytoene synthase: phyA.
  Acetyl-CoA <=> Acetoacetyl-CoA. 2 Acetyl-CoA <=> CoA + Acetoacetyl-CoA (R00238, EC 2.3.1.16, 2.3.1.9). Catalysed by acetyl-CoA C-acetyltransferase: fadA2 (ERDMAN_0272), fadA (ERDMAN_0951), ERDMAN_1011, fadA3 (ERDMAN_1199), fadA4 (ERDMAN_1483), ERDMAN_2059, ltp3 (ERDMAN_3863), fadA5, fadA6; acetyl-CoA acyltransferase: fadA5, fadA6, ltp1.
  2-Phosphoglycolate <=> Glycolate. 2-Phosphoglycolate + H2O <=> Glycolate + Orthophosphate (R01334, EC 3.1.3.18). Catalysed by phosphoglycolate phosphatase: ERDMAN_2456.
  Glycolate + Oxygen <=> Glyoxylate + Hydrogen peroxide (R00475, EC 1.1.3.15). Catalysed by glycolate dehydrogenase FAD-linked subunit: ERDMAN_1404, ERDMAN_2495.
  Glycine <=> L-Serine. 5,10-Methylenetetrahydrofolate + Glycine + H2O <=> Tetrahydrofolate + L-Serine (R00945, EC 2.1.2.1). Catalysed by glycine hydroxymethyltransferase: glyA2 (ERDMAN_0083), glyA (ERDMAN_1225).
  Glycine <=> Ammonia. Glycine + Tetrahydrofolate + NAD+ <=> 5,10-Methylenetetrahydrofolate + Ammonia + CO2 + NADH + H+ (R01221, EC 1.4.1.27). Catalysed by glycine cleavage system P protein (glycine dehydrogenase): gcvB (ERDMAN_2021); dihydrolipoyl dehydrogenase: lpd (ERDMAN_0507); glycine cleavage system T protein (aminomethyltransferase): gcvT (ERDMAN_2429); glycine cleavage system H protein: gcvH (ERDMAN_2016).
  2-Methoxy-6-all-trans-polyprenyl-1,4-benzoquinol <=> 5-Methoxy-2-methyl-3-(all-trans-polyprenyl)benzene-1,4-diol. S-Adenosyl-L-methionine + 2-Methoxy-6-all-trans-polyprenyl-1,4-benzoquinol <=> S-Adenosyl-L-homocysteine + 5-Methoxy-2-methyl-3-(all-trans-polyprenyl)benzene-1,4-diol (R09737, EC 2.1.1.201). Catalysed by demethylmenaquinone methyltransferase / 2-methoxy-6-polyprenyl-1,4-benzoquinol methylase: ubiE.
  D-Fructose 6-phosphate <=> D-Mannose 6-phosphate. D-Mannose 6-phosphate <=> D-Fructose 6-phosphate (R00772, EC 5.3.1.8). Catalysed by mannose-6-phosphate isomerase: manA (ERDMAN_3569).
  D-Mannose 6-phosphate <=> D-Mannose 1-phosphate (R01818, EC 5.4.2.8). Catalysed by phosphomannomutase: manB (ERDMAN_3571), pmmB (ERDMAN_3624).
  D-Mannose 1-phosphate <=> GDP-mannose. GTP + D-Mannose 1-phosphate <=> Diphosphate + GDP-mannose (R00885, EC 2.7.7.13). Catalysed by mannose-1-phosphate guanylyltransferase: manB (ERDMAN_3580).
  Anthraniloyl-CoA <=> 2-Methylquinolin-4-ol. Anthraniloyl-CoA + 2 Malonyl-CoA <=> 2-Methylquinolin-4-ol + 3 CO2 + 3 CoA (R12049, EC 2.3.1.-). Catalysed by acyl carrier protein: ERDMAN_1504, acpP (ERDMAN_2469).
  Indoleglycerol phosphate <=> Indole. Indoleglycerol phosphate <=> Indole + D-Glyceraldehyde 3-phosphate (R02340, EC 4.2.1.20). Catalysed by tryptophan synthase alpha chain: trpA; tryptophan synthase beta chain: trpB.
  L-Methionine <=> S-Adenosyl-L-methionine. Orthophosphate + Diphosphate + S-Adenosyl-L-methionine <=> ATP + L-Methionine + H2O (R00177, EC 2.5.1.6). Catalysed by S-adenosylmethionine synthetase: metK (ERDMAN_1550).
  L-4-Hydroxyphenylglycine + L-Arginine + L-Serine <=> Nocardicin G. 5 ATP + 3 L-4-Hydroxyphenylglycine + L-Arginine + L-Serine + H2O <=> 5 AMP + 5 Diphosphate + Nocardicin G + L-4-Hydroxyphenylglycyl-L-arginine (R10880). Catalysed by MbtH protein: mbtH (ERDMAN_2612).
  Fe-coproporphyrin III <=> Heme. Fe-coproporphyrin III + 2 Hydrogen peroxide <=> Heme + 2 CO2 + 4 H2O (R11522, EC 1.3.98.5). Catalysed by hydrogen peroxide-dependent heme synthase: ERDMAN_2938.
  L-Arogenate <=> L-Phenylalanine. L-Arogenate <=> L-Phenylalanine + H2O + CO2 (R00691, EC 4.2.1.51). Catalysed by prephenate dehydratase: pheA.
  Lanosterol <=> 4,4-Dimethyl-5alpha-cholesta-8,14,24-trien-3beta-ol. Lanosterol + 6 Reduced ferredoxin + 6 H+ + 3 Oxygen <=> 4,4-Dimethyl-5alpha-cholesta-8,14,24-trien-3beta-ol + Formate + 6 Oxidized ferredoxin + 4 H2O (R12323, EC 1.14.15.36). Catalysed by sterol 14alpha-demethylase: cyp51.
  Acyl-carrier protein + Malonyl-CoA <=> Malonyl-[acyl-carrier protein]. Malonyl-CoA + Acyl-carrier protein <=> CoA + Malonyl-[acyl-carrier protein] (R01626, EC 2.3.1.39). Catalysed by [acyl-carrier-protein] S-malonyltransferase: fabD2 (ERDMAN_0718), fabD (ERDMAN_2468).
  Links Long-chain acyl-[acyl-carrier protein] + Malonyl-[acyl-carrier protein] and Acyl-carrier protein + Long-chain 3-oxoacyl-[acyl-carrier protein]. Long-chain acyl-[acyl-carrier protein] + Malonyl-[acyl-carrier protein] <=> Long-chain 3-oxoacyl-[acyl-carrier protein] + CO2 + Acyl-carrier protein (R13258, EC 2.3.1.293). Catalysed by meromycolic acid 3-oxoacyl-[acyl-carrier protein] synthase I: kasA (ERDMAN_2470).
  Links Very-long-chain acyl-[acyl-carrier protein] + Malonyl-[acyl-carrier protein] and Acyl-carrier protein + Very-long-chain 3-oxoacyl-[acyl-carrier protein]. Very-long-chain acyl-[acyl-carrier protein] + Malonyl-[acyl-carrier protein] <=> Very-long-chain 3-oxoacyl-[acyl-carrier protein] + CO2 + Acyl-carrier protein (R13262, EC 2.3.1.293). Catalysed by meromycolic acid 3-oxoacyl-[acyl-carrier protein] synthase I: kasA.
  Ultra-long-chain mono-unsaturated acyl-[acyl-carrier protein] + Malonyl-[acyl-carrier protein] <=> Ultra-long-chain mono-unsaturated 3-oxo-fatty acyl-[acyl-carrier protein]. Ultra-long-chain mono-unsaturated acyl-[acyl-carrier protein] + Malonyl-[acyl-carrier protein] <=> Ultra-long-chain mono-unsaturated 3-oxo-fatty acyl-[acyl-carrier protein] + CO2 + Acyl-carrier protein (R13266, EC 2.3.1.293). Catalysed by meromycolic acid 3-oxoacyl-[acyl-carrier protein] synthase I: kasA.
  Ultra-long-chain mono-unsaturated 3-oxo-fatty acyl-[acyl-carrier protein] <=> Ultra-long-chain mono-unsaturated (3R)-3-hydroxyacyl-[acyl-carrier protein]. Ultra-long-chain mono-unsaturated (3R)-3-hydroxyacyl-[acyl-carrier protein] + NADP+ <=> Ultra-long-chain mono-unsaturated 3-oxo-fatty acyl-[acyl-carrier protein] + NADPH + H+ (R13267, EC 1.1.1.-). Catalysed by meromycolic acid 3-oxoacyl-[acyl-carrier protein] reductase: fabG1 (ERDMAN_1651).
  Ultra-long-chain mono-unsaturated (3R)-3-hydroxyacyl-[acyl-carrier protein] <=> Ultra-long-chain mono-unsaturated trans-2-enoyl-[acyl-carrier protein]. Ultra-long-chain mono-unsaturated (3R)-3-hydroxyacyl-[acyl-carrier protein] <=> Ultra-long-chain mono-unsaturated trans-2-enoyl-[acyl-carrier protein] + H2O (R13268, EC 4.2.1.-). Catalysed by meromycolic acid (3R)-3-hydroxyacyl-[acyl-carrier protein] dehydratase HadA: ERDMAN_0703; meromycolic acid (3R)-3-hydroxyacyl-[acyl-carrier protein] dehydratase HadB: ERDMAN_0704.
  Ultra-long-chain mono-unsaturated trans-2-enoyl-[acyl-carrier protein] <=> Ultra-long-chain mono-unsaturated acyl-[acyl-carrier protein]. Ultra-long-chain mono-unsaturated acyl-[acyl-carrier protein] + NAD+ <=> Ultra-long-chain mono-unsaturated trans-2-enoyl-[acyl-carrier protein] + NADH + H+ (R13269, EC 1.3.1.118). Catalysed by meromycolic acid enoyl-[acyl-carrier protein] reductase: inhA (ERDMAN_1652).
  Ultra-long-chain di-unsaturated acyl-[acyl-carrier protein] + Malonyl-[acyl-carrier protein] <=> Ultra-long-chain di-unsaturated 3-oxo-fatty acyl-[acyl-carrier protein]. Ultra-long-chain di-unsaturated acyl-[acyl-carrier protein] + Malonyl-[acyl-carrier protein] <=> Ultra-long-chain di-unsaturated 3-oxo-fatty acyl-[acyl-carrier protein] + CO2 + Acyl-carrier protein (R13270, EC 2.3.1.294). Catalysed by meromycolic acid 3-oxoacyl-[acyl-carrier protein] synthase II: kasB (ERDMAN_2471).
  Ultra-long-chain di-unsaturated 3-oxo-fatty acyl-[acyl-carrier protein] <=> Ultra-long-chain di-unsaturated (3R)-3-hydroxyacyl-[acyl-carrier protein]. Ultra-long-chain di-unsaturated (3R)-3-hydroxyacyl-[acyl-carrier protein] + NADP+ <=> Ultra-long-chain di-unsaturated 3-oxo-fatty acyl-[acyl-carrier protein] + NADPH + H+ (R13271, EC 1.1.1.-). Catalysed by meromycolic acid 3-oxoacyl-[acyl-carrier protein] reductase: fabG1.
  Ultra-long-chain di-unsaturated (3R)-3-hydroxyacyl-[acyl-carrier protein] <=> Ultra-long-chain di-unsaturated trans-2-enoyl-[acyl-carrier protein]. Ultra-long-chain di-unsaturated (3R)-3-hydroxyacyl-[acyl-carrier protein] <=> Ultra-long-chain di-unsaturated trans-2-enoyl-[acyl-carrier protein] + H2O (R13272, EC 4.2.1.-). Catalysed by meromycolic acid (3R)-3-hydroxyacyl-[acyl-carrier protein] dehydratase HadB: ERDMAN_0704; meromycolic acid (3R)-3-hydroxyacyl-[acyl-carrier protein] dehydratase HadC: ERDMAN_0705; meromycolic acid (3R)-3-hydroxyacyl-[acyl-carrier protein] dehydratase HadD: ERDMAN_0553.
  Ultra-long-chain di-unsaturated trans-2-enoyl-[acyl-carrier protein] <=> Ultra-long-chain di-unsaturated acyl-[acyl-carrier protein]. Ultra-long-chain di-unsaturated acyl-[acyl-carrier protein] + NAD+ <=> Ultra-long-chain di-unsaturated trans-2-enoyl-[acyl-carrier protein] + NADH + H+ (R13273, EC 1.3.1.118). Catalysed by meromycolic acid enoyl-[acyl-carrier protein] reductase: inhA.
  Acetyl-CoA <=> Malonyl-CoA. ATP + Acetyl-CoA + HCO3- <=> ADP + Orthophosphate + Malonyl-CoA (R00742, EC 6.4.1.2). Catalysed by acetyl-CoA carboxylase biotin carboxyl carrier protein: TB7.3 (ERDMAN_3534); acetyl-CoA/propionyl-CoA/long-chain acyl-CoA carboxylase, biotin carboxylase, biotin carboxyl carrier protein: accA3 (ERDMAN_3601); acetyl-CoA/propionyl-CoA carboxylase carboxyl transferase subunit: accD6 (ERDMAN_2472).
  Acetaldehyde <=> Acetate. Acetaldehyde + NAD+ + H2O <=> Acetate + NADH + H+ (R00710, EC 1.2.1.3). Catalysed by aldehyde dehydrogenase (NAD+): ERDMAN_0169, ERDMAN_0250, aldA (ERDMAN_0850).
  Acetate <=> Acetyl-CoA. ATP + Acetate + CoA <=> AMP + Diphosphate + Acetyl-CoA (R00235, EC 6.2.1.1). Catalysed by acetyl-CoA synthetase: acs (ERDMAN_4014).
  Propanoyl-CoA + Acetyl-CoA <=> 2-Methylacetoacetyl-CoA. Propanoyl-CoA + Acetyl-CoA <=> CoA + 2-Methylacetoacetyl-CoA (R00927, EC 2.3.1.16). Catalysed by acetyl-CoA acyltransferase: fadA5, fadA6, ltp1.
  cis-beta-D-Glucosyl-2-hydroxycinnamate <=> cis-2-Hydroxycinnamate. cis-beta-D-Glucosyl-2-hydroxycinnamate + H2O <=> cis-2-Hydroxycinnamate + D-Glucose (R04998, EC 3.2.1.21). Catalysed by beta-glucosidase: bglS (ERDMAN_0211).
  Acetaldehyde <=> Acetate. Acetaldehyde + NADP+ + H2O <=> Acetate + NADPH + H+ (R00711, EC 1.2.1.-). Catalysed by aldehyde dehydrogenase: ERDMAN_0503.
  Malonyl-CoA <=> Dodecanoyl-[acyl-carrier protein]. Malonyl-CoA + Acetyl-CoA <=> Dodecanoyl-[acyl-carrier protein] (R11671). Catalysed by 3-oxoacyl-[acyl-carrier protein] reductase: fabG (ERDMAN_0271), fabG (ERDMAN_1511), ERDMAN_3904; [acyl-carrier-protein] S-malonyltransferase: fabD2, fabD.
  Pyruvate <=> Phosphoenolpyruvate. ATP + Pyruvate <=> ADP + Phosphoenolpyruvate (R00200, EC 2.7.1.40). Catalysed by pyruvate kinase: pykA (ERDMAN_1778).
  Pyruvate <=> Acetyl-CoA. Pyruvate + CoA + NAD+ <=> Acetyl-CoA + CO2 + NADH + H+ (R00209, EC 1.2.1.104). Catalysed by pyruvate dehydrogenase E1 component: aceE (ERDMAN_2466); dihydrolipoyl dehydrogenase: lpd; pyruvate dehydrogenase E2 component (dihydrolipoyllysine-residue acetyltransferase): dlaT (ERDMAN_2433).
  Pyruvate <=> Acetyl-CoA. 2 Reduced ferredoxin + Acetyl-CoA + CO2 + 2 H+ <=> 2 Oxidized ferredoxin + Pyruvate + CoA (R01196, EC 1.2.7.11). Catalysed by 2-oxoglutarate/2-oxoacid ferredoxin oxidoreductase subunit alpha: ERDMAN_2701; 2-oxoglutarate/2-oxoacid ferredoxin oxidoreductase subunit beta: ERDMAN_2700.
  Oxaloacetate <=> Phosphoenolpyruvate. GTP + Oxaloacetate <=> GDP + Phosphoenolpyruvate + CO2 (R00431, EC 4.1.1.32). Catalysed by phosphoenolpyruvate carboxykinase (GTP): pckA (ERDMAN_0238).
  Oxaloacetate <=> Phosphoenolpyruvate. ITP + Oxaloacetate <=> IDP + Phosphoenolpyruvate + CO2 (R00726, EC 4.1.1.32). Catalysed by phosphoenolpyruvate carboxykinase (GTP): pckA.
  Sinapyl alcohol <=> Syringyl lignin (R03919, EC 1.11.1.21). Catalysed by catalase-peroxidase: katG (ERDMAN_2101).
  Dopamine <=> 3,4-Dihydroxyphenylacetaldehyde. Dopamine + H2O + Oxygen <=> 3,4-Dihydroxyphenylacetaldehyde + Ammonia + Hydrogen peroxide (R04300, EC 1.4.3.4). Catalysed by monoamine oxidase: aofH (ERDMAN_3471).
  L-Tyrosine <=> 3-(4-Hydroxyphenyl)pyruvate. L-Tyrosine + 2-Oxoglutarate <=> 3-(4-Hydroxyphenyl)pyruvate + L-Glutamate (R00734, EC 2.6.1.9). Catalysed by histidinol-phosphate aminotransferase: hisC1, cobC, hisC2.
  Coniferyl alcohol <=> Guaiacyl lignin (R02596, EC 1.11.1.21). Catalysed by catalase-peroxidase: katG.
  4-Coumaryl alcohol <=> p-Hydroxyphenyl lignin (R04007, EC 1.11.1.21). Catalysed by catalase-peroxidase: katG.
  Isopentenyl diphosphate + Geranyl diphosphate <=> 2-cis,6-trans-Farnesyl diphosphate. Geranyl diphosphate + Isopentenyl diphosphate <=> 2-cis,6-trans-Farnesyl diphosphate + Diphosphate (R08528, EC 2.5.1.68). Catalysed by short-chain Z-isoprenyl diphosphate synthase: ERDMAN_1212.
  2-cis,6-trans-Farnesyl diphosphate <=> trans,octacis-Decaprenyl diphosphate. 2-cis,6-trans-Farnesyl diphosphate + 7 Isopentenyl diphosphate <=> trans,octacis-Decaprenyl diphosphate + 7 Diphosphate (R09244, EC 2.5.1.86). Catalysed by trans,polycis-decaprenyl diphosphate synthase: ERDMAN_2594.
  Dimethylallyl diphosphate <=> tRNA containing 6-isopentenyladenosine. Dimethylallyl diphosphate + tRNA adenine <=> Diphosphate + tRNA containing 6-isopentenyladenosine (R01122, EC 2.5.1.75). Catalysed by tRNA dimethylallyltransferase: miaA (ERDMAN_2988).
  Dimethylallyl diphosphate <=> 1-Hydroxy-2-methyl-2-butenyl 4-diphosphate. Dimethylallyl diphosphate + 2 Oxidized ferredoxin + H2O <=> 1-Hydroxy-2-methyl-2-butenyl 4-diphosphate + 2 Reduced ferredoxin + 2 H+ (R08210, EC 1.17.7.4). Catalysed by 4-hydroxy-3-methylbut-2-en-1-yl diphosphate reductase: ispH, lytB1.
  Isochorismate <=> Salicylate. Isochorismate <=> Salicylate + Pyruvate (R06602, EC 4.2.99.21). Catalysed by salicylate synthetase: mbtI (ERDMAN_2621).
  L-Valine <=> 3-Methyl-2-oxobutanoic acid. L-Valine + Pyruvate <=> 3-Methyl-2-oxobutanoic acid + L-Alanine (R01215, EC 2.6.1.66). Catalysed by alanine-synthesizing transaminase: ERDMAN_0373.
  2-Oxoglutarate <=> Succinyl-CoA. 2 Reduced ferredoxin + Succinyl-CoA + CO2 + 2 H+ <=> 2 Oxidized ferredoxin + 2-Oxoglutarate + CoA (R01197, EC 1.2.7.11, 1.2.7.3). Catalysed by 2-oxoglutarate/2-oxoacid ferredoxin oxidoreductase subunit alpha: ERDMAN_2701; 2-oxoglutarate/2-oxoacid ferredoxin oxidoreductase subunit beta: ERDMAN_2700.
  2-Oxoglutarate <=> Succinyl-CoA. 2-Oxoglutarate + CoA + NAD+ <=> Succinyl-CoA + CO2 + NADH + H+ (R08549, EC 1.2.1.105). Catalysed by dihydrolipoyl dehydrogenase: lpd; multifunctional 2-oxoglutarate metabolism enzyme: kgd (ERDMAN_1394).
  L-Glutamate <=> 2-Oxoglutarate. 2 L-Glutamate + NADP+ <=> L-Glutamine + 2-Oxoglutarate + NADPH + H+ (R00114, EC 1.4.1.13). Catalysed by glutamate synthase (NADPH) large chain: gltB (ERDMAN_4233); glutamate synthase (NADPH) small chain: gltD (ERDMAN_4232).
  L-Glutamate <=> L-Glutamyl 5-phosphate. ATP + L-Glutamate <=> ADP + L-Glutamyl 5-phosphate (R00239, EC 2.7.2.11). Catalysed by glutamate 5-kinase: proB (ERDMAN_2685).
  L-Glutamate <=> N-Acetyl-L-glutamate. Acetyl-CoA + L-Glutamate <=> CoA + N-Acetyl-L-glutamate (R00259, EC 2.3.1.1). Catalysed by amino-acid N-acetyltransferase: ERDMAN_3012; glutamate N-acetyltransferase / amino-acid N-acetyltransferase: argJ (ERDMAN_1820); N-acetylglutamate synthase: ERDMAN_0471.
  N-Acetyl-L-glutamate <=> N-Acetyl-L-glutamate 5-phosphate. ATP + N-Acetyl-L-glutamate <=> ADP + N-Acetyl-L-glutamate 5-phosphate (R02649, EC 2.7.2.8). Catalysed by acetylglutamate kinase: argB (ERDMAN_1821).
  Uroporphyrinogen I <=> Coproporphyrinogen I. Uroporphyrinogen I <=> Coproporphyrinogen I + 4 CO2 (R04972, EC 4.1.1.37). Catalysed by uroporphyrinogen decarboxylase: hemE.
  Coproporphyrinogen III <=> Coproporphyrin III. Coproporphyrinogen III + 3 Oxygen <=> Coproporphyrin III + 3 Hydrogen peroxide (R04178, EC 1.3.3.15). Catalysed by protoporphyrinogen/coproporphyrinogen III oxidase: hemY.
  Protoporphyrin <=> Magnesium protoporphyrin. ATP + Protoporphyrin + Magnesium cation + H2O <=> ADP + Orthophosphate + Magnesium protoporphyrin + 2 H+ (R03877, EC 6.6.1.1). Catalysed by magnesium chelatase subunit D: ERDMAN_3125; magnesium chelatase subunit I: ERDMAN_1060.
  Heme <=> Heme O. Heme + H2O + trans,trans-Farnesyl diphosphate <=> Heme O + Diphosphate (R07411, EC 2.5.1.141). Catalysed by heme o synthase: ctaB (ERDMAN_1616).
  Heme O <=> Heme A. Heme O + H2O + 2 Acceptor <=> Heme A + 2 Reduced acceptor (R07412, EC 1.17.99.9). Catalysed by heme a synthase: ERDMAN_1622.
  3-Phospho-D-glycerate <=> 3-Phospho-D-glyceroyl phosphate. ATP + 3-Phospho-D-glycerate <=> ADP + 3-Phospho-D-glyceroyl phosphate (R01512, EC 2.7.2.3). Catalysed by phosphoglycerate kinase: pgk (ERDMAN_1595).
  3-Phospho-D-glycerate <=> 3-Phosphonooxypyruvate. 3-Phospho-D-glycerate + NAD+ <=> 3-Phosphonooxypyruvate + NADH + H+ (R01513, EC 1.1.1.95). Catalysed by D-3-phosphoglycerate dehydrogenase / 2-oxoglutarate reductase: serA2 (ERDMAN_0801), serA1 (ERDMAN_3283).
  L-Serine <=> Pyruvate. L-Serine <=> Pyruvate + Ammonia (R00220, EC 4.3.1.17, 4.3.1.19). Catalysed by L-serine dehydratase: sdaA (ERDMAN_0082); threonine dehydratase: ilvA (ERDMAN_1735).
  L-Serine <=> O-Phospho-L-serine. O-Phospho-L-serine + H2O <=> L-Serine + Orthophosphate (R00582, EC 3.1.3.3). Catalysed by phosphoserine phosphatase: serB2 (ERDMAN_3329).
  O-Phospho-L-serine <=> 3-Phosphonooxypyruvate. O-Phospho-L-serine + 2-Oxoglutarate <=> 3-Phosphonooxypyruvate + L-Glutamate (R04173, EC 2.6.1.52). Catalysed by phosphoserine aminotransferase: serC (ERDMAN_0977).
  L-Serine <=> L-Cysteine. L-Serine + Hydrogen sulfide <=> L-Cysteine + H2O (R00891, EC 4.2.1.22). Catalysed by cystathionine beta-synthase: cbs (ERDMAN_1202).
  L-Serine <=> L-Cystathionine. L-Serine + L-Homocysteine <=> L-Cystathionine + H2O (R01290, EC 4.2.1.22). Catalysed by cystathionine beta-synthase: cbs.
  L-Cystathionine <=> L-Homocysteine. L-Cystathionine + H2O <=> L-Homocysteine + Ammonia + Pyruvate (R01286, EC 4.4.1.13). Catalysed by cysteine-S-conjugate beta-lyase: ERDMAN_0090, ERDMAN_2509.
  L-Homocysteine <=> L-Methionine. 5-Methyltetrahydrofolate + L-Homocysteine <=> Tetrahydrofolate + L-Methionine (R00946, EC 2.1.1.13). Catalysed by 5-methyltetrahydrofolate--homocysteine methyltransferase: metH (ERDMAN_2340).
  2-(2'-Methylthio)ethylmalic acid <=> 3-(2'-Methylthio)ethylmalic acid (R08620, EC 4.2.1.170). Catalysed by 3-isopropylmalate/(R)-2-methylmalate dehydratase large subunit: leuC.
  2-Oxo-5-methylthiopentanoic acid <=> Homomethionine. 2-Oxo-5-methylthiopentanoic acid + L-Amino acid <=> Homomethionine + 2-Oxo acid (R08622, EC 2.6.1.-). Catalysed by branched-chain amino acid aminotransferase: ilvE.
  L-Homocysteine <=> L-Methionine. 5-Methyltetrahydropteroyltri-L-glutamate + L-Homocysteine <=> Tetrahydropteroyltri-L-glutamate + L-Methionine (R04405, EC 2.1.1.14). Catalysed by 5-methyltetrahydropteroyltriglutamate--homocysteine methyltransferase: metE (ERDMAN_1269).
  L-Homocysteine <=> L-Methionine. S-Methyl-L-methionine + L-Homocysteine <=> 2 L-Methionine (R11063, EC 2.1.1.10). Catalysed by homocysteine S-methyltransferase: mmuM (ERDMAN_2705).
  D-Glycerate <=> 2-Phospho-D-glycerate. D-Glycerate + ATP <=> 2-Phospho-D-glycerate + ADP (R08572, EC 2.7.1.165). Catalysed by glycerate 2-kinase: ERDMAN_2423.
  2-Phospho-D-glycerate <=> Phosphoenolpyruvate. 2-Phospho-D-glycerate <=> Phosphoenolpyruvate + H2O (R00658, EC 4.2.1.11). Catalysed by enolase 1/2/3: eno (ERDMAN_1139).
  2-Phospho-D-glycerate <=> 3-Phospho-D-glycerate (R01518, EC 5.4.2.11). Catalysed by 2,3-bisphosphoglycerate-dependent phosphoglycerate mutase: gpm1 (ERDMAN_0535).
  Ammonia <=> L-Glutamine. L-Glutamine + H2O <=> L-Glutamate + Ammonia (R00256, EC 3.5.1.2, 6.3.5.5). Catalysed by carbamoyl-phosphate synthase large subunit: carB; carbamoyl-phosphate synthase small subunit: carA; phosphoribosylformylglycinamidine synthase subunit PurQ / glutaminase: purQ (ERDMAN_0872).
  L-Proline <=> (S)-1-Pyrroline-5-carboxylate. L-Proline + NAD+ <=> (S)-1-Pyrroline-5-carboxylate + NADH + H+ (R01248, EC 1.5.1.2). Catalysed by pyrroline-5-carboxylate reductase: proC (ERDMAN_0547).
  L-Proline <=> (S)-1-Pyrroline-5-carboxylate. L-Proline + NADP+ <=> (S)-1-Pyrroline-5-carboxylate + NADPH + H+ (R01251, EC 1.5.1.2). Catalysed by pyrroline-5-carboxylate reductase: proC.
  L-Proline <=> (S)-1-Pyrroline-5-carboxylate. L-Proline + Quinone <=> (S)-1-Pyrroline-5-carboxylate + Hydroquinone (R01253, EC 1.5.5.2). Catalysed by proline dehydrogenase: ERDMAN_1330.
  ATP + Glycerol <=> ADP + sn-Glycerol 3-phosphate (R00847, EC 2.7.1.30). Catalysed by glycerol kinase: glpK (ERDMAN_4048).
  Links sn-Glycerol 3-phosphate and Glycerol. sn-Glycerol 3-phosphate + H2O <=> Glycerol + Orthophosphate (R00841, EC 3.1.3.21). Catalysed by glycerol-1-phosphatase: ERDMAN_1859.
  Links 1-Acylglycerol and Glycerol. 1-Acylglycerol + H2O <=> Glycerol + Fatty acid (R01351, EC 3.1.1.23). Catalysed by acylglycerol lipase: ERDMAN_0208.
  Links D-Glyceraldehyde and D-Glycerate. D-Glyceraldehyde + NAD+ + H2O <=> D-Glycerate + NADH + H+ (R01752, EC 1.2.1.3). Catalysed by aldehyde dehydrogenase (NAD+): ERDMAN_0169, ERDMAN_0250, aldA.
  Links Triacylglycerol and 1,2-Diacyl-sn-glycerol. Triacylglycerol + H2O <=> 1,2-Diacyl-sn-glycerol + Fatty acid (R02250, EC 3.1.1.3). Catalysed by triacylglycerol lipase: lipY (ERDMAN_3389).
  Phosphatidate <=> CDP-diacylglycerol. CDP-diacylglycerol + H2O <=> CMP + Phosphatidate (R01797, EC 3.6.1.26). Catalysed by CDP-diacylglycerol pyrophosphatase: cdh (ERDMAN_2504).
  CDP-diacylglycerol <=> Phosphatidylserine. CDP-diacylglycerol + L-Serine <=> CMP + Phosphatidylserine (R01800, EC 2.7.8.8). Catalysed by CDP-diacylglycerol---serine O-phosphatidyltransferase: pssA (ERDMAN_0479).
  Phosphatidylserine <=> Phosphatidylethanolamine. Phosphatidylserine <=> Phosphatidylethanolamine + CO2 (R02055, EC 4.1.1.65). Catalysed by phosphatidylserine decarboxylase: psd (ERDMAN_0480).
  Phosphatidate <=> CDP-diacylglycerol. CTP + Phosphatidate <=> Diphosphate + CDP-diacylglycerol (R01799, EC 2.7.7.41). Catalysed by phosphatidate cytidylyltransferase: CDSA (ERDMAN_3158).
  Phosphatidate <=> 1-Acyl-sn-glycerol 3-phosphate. Phosphatidate + CoA <=> 1-Acyl-sn-glycerol 3-phosphate + Acyl-CoA (R02241, EC 2.3.1.51). Catalysed by 1-acyl-sn-glycerol-3-phosphate acyltransferase: ERDMAN_2399.
  Phosphatidylcholine <=> 1,2-Diacyl-sn-glycerol. Phosphatidylcholine + H2O <=> 1,2-Diacyl-sn-glycerol + Choline phosphate (R01312, EC 3.1.4.3). Catalysed by phospholipase C: ERDMAN_1935, plcC (ERDMAN_2579), plcB (ERDMAN_2580), plcA (ERDMAN_2581).
  1,2-Diacyl-sn-glycerol <=> Phosphatidate. ATP + 1,2-Diacyl-sn-glycerol <=> ADP + Phosphatidate (R02240, EC 2.7.1.107). Catalysed by diacylglycerol kinase (ATP): ERDMAN_2477.
  Links Triacylglycerol and 1,2-Diacyl-sn-glycerol. Triacylglycerol + CoA <=> 1,2-Diacyl-sn-glycerol + Acyl-CoA (R02251, EC 2.3.1.20). Catalysed by wax synthase / diacylglycerol O-acyltransferase: ERDMAN_0248, ERDMAN_0990, ERDMAN_1584, ERDMAN_1945, ERDMAN_2500, ERDMAN_2729, ERDMAN_3378, ERDMAN_3379, tgs1 (ERDMAN_3430), ERDMAN_3547, ERDMAN_3693, ERDMAN_3819, ERDMAN_4092, ERDMAN_4099; diacylglycerol O-acyltransferase / trehalose O-mycolyltransferase / mycolyltransferase Ag85: fbpC (ERDMAN_0150), fbpB (ERDMAN_2078), fbpA (ERDMAN_4170).
  Phosphatidylethanolamine <=> 1,2-Diacyl-sn-glycerol. Phosphatidylethanolamine + H2O <=> 1,2-Diacyl-sn-glycerol + Ethanolamine phosphate (R02052, EC 3.1.4.3). Catalysed by phospholipase C: ERDMAN_1935, plcC, plcB, plcA.
  ADP <=> ATP. ATP + NDP <=> ADP + Nucleoside triphosphate (R00331, EC 2.7.4.6). Catalysed by nucleoside-diphosphate kinase: ndk (ERDMAN_2691).
  L-Ornithine <=> L-Glutamate 5-semialdehyde. L-Ornithine + 2-Oxoglutarate <=> L-Glutamate 5-semialdehyde + L-Glutamate (R00667, EC 2.6.1.13). Catalysed by ornithine--oxo-acid transaminase: rocD1 (ERDMAN_2544).
  L-Glutamate 5-semialdehyde <=> L-Glutamyl 5-phosphate. L-Glutamate 5-semialdehyde + Orthophosphate + NADP+ <=> L-Glutamyl 5-phosphate + NADPH + H+ (R03313, EC 1.2.1.41). Catalysed by glutamate-5-semialdehyde dehydrogenase: proA (ERDMAN_2670).
  N-Acetyl-L-glutamate 5-semialdehyde <=> N-Acetyl-L-glutamate 5-phosphate. N-Acetyl-L-glutamate 5-semialdehyde + Orthophosphate + NADP+ <=> N-Acetyl-L-glutamate 5-phosphate + NADPH + H+ (R03443, EC 1.2.1.38). Catalysed by N-acetyl-gamma-glutamyl-phosphate reductase: argC (ERDMAN_1819).
  S-Adenosylmethioninamine + Putrescine <=> Spermidine. S-Adenosylmethioninamine + Putrescine <=> 5'-Methylthioadenosine + Spermidine (R01920, EC 2.5.1.16). Catalysed by spermidine synthase: speE (ERDMAN_2860).
  sn-Glycerol 3-phosphate <=> Glycerone phosphate. sn-Glycerol 3-phosphate + NAD+ <=> Glycerone phosphate + NADH + H+ (R00842, EC 1.1.1.94). Catalysed by glycerol-3-phosphate dehydrogenase (NAD(P)+): gpsA (ERDMAN_0617), gpsA (ERDMAN_3268).
  sn-Glycerol 3-phosphate <=> Glycerone phosphate. sn-Glycerol 3-phosphate + NADP+ <=> Glycerone phosphate + NADPH + H+ (R00844, EC 1.1.1.94). Catalysed by glycerol-3-phosphate dehydrogenase (NAD(P)+): gpsA.
  sn-Glycerol 3-phosphate <=> Glycerone phosphate. sn-Glycerol 3-phosphate + FAD <=> Glycerone phosphate + FADH2 (R00848, EC 1.1.5.3). Catalysed by glycerol-3-phosphate dehydrogenase: glpD1 (ERDMAN_2474), glpD2 (ERDMAN_3618).
